Phenylalanine, tyrosine and tryptophan biosynthesis in an organism or community that the file does not name
Subsystem of SRR9206200.asm1 (Gibbons-Lab/2021_microbiome_course_data), a genome-scale metabolic model of an organism or community that the file does not name. It holds 3 reactions and 2 genes.
The model file names no subsystems; reactions are grouped by the subsystem or pathway that their identifiers have in BiGG, VMH, KEGG or MetaCyc, so a group may be only a fragment of its pathway.

reaction | equation | compartment | EC | gene rule | PMID
ARNO | L-Arogenate + NAD+ -> CO2 + H+ + NADH + L-Tyrosine | cytosol | - | k141_36_11 | -
QUIDHy: Quinate dehydrogenase  NADP | NADP+ + Quinate <-> 3-Dehydroquinate + H+ + NADPH | cytosol | - | k141_66_40 | -
ANS2: Anthranilate synthase 2 | Chorismate + Ammonium -> Anthranilate + H2O + H+ + Pyruvate | cytosol | 4.1.3.27 | - | -